Path2Models BMID000000141001: One carbon pool by folate
Organism: Maribacter sp. (strain HTCC2170 / KCCM 42371)
27 reactions and 24 genes.
The model assigns no subsystems; reactions are grouped by the KEGG pathway of their KEGG reaction, so a group may be only a fragment of its pathway. Arrows are two-way because the pipeline did not curate directions.

reaction | equation | compartment | EC | gene rule | PMID
5,10-Methylenetetrahydrofolate:dUMP C-methyltransferase | (6R)-5,10-methylenetetrahydrofolate + dUMP <=> dTMP + dihydrofolate(2-) | intracellular | 2.1.1.45 | FB2170_17276 or MetaCyc_GH3X_235_MONOMER | -
5,6,7,8-tetrahydrofolate:NAD+ oxidoreductase | H(+) + NADH(2-) + dihydrofolate(2-) <=> (6S)-5,6,7,8-tetrahydrofolate + NAD(+) | intracellular | 1.5.1.3 | FB2170_17291 | -
dihydrofolate:NAD+ oxidoreductase | H(+) + NADH(2-) + folate <=> dihydrofolate(2-) + NAD(+) | intracellular | 1.5.1.3 | FB2170_17291 | -
5,6,7,8-tetrahydrofolate:NADP+ oxidoreductase | H(+) + dihydrofolate(2-) + NADPH <=> NADP(+) + (6S)-5,6,7,8-tetrahydrofolate | intracellular | 1.5.1.3 | FB2170_17291 or MetaCyc_GH3X_235_MONOMER | -
dihydrofolate:NADP+ oxidoreductase | H(+) + NADPH + folate <=> dihydrofolate(2-) + NADP(+) | intracellular | 1.5.1.3 | FB2170_17291 | -
5-methyltetrahydrofolate:NADP+ oxidoreductase | H(+) + (6R)-5,10-methylenetetrahydrofolate + NADPH <=> 5-methyltetrahydrofolate(2-) + NADP(+) | intracellular | 1.5.1.20, 1.7.99.5 | FB2170_17126 | -
5-Methyltetrahydrofolate:L-homocysteine S-methyltransferase | L-methionine zwitterion + (6S)-5,6,7,8-tetrahydrofolate <=> homocysteine zwitterion + 5-methyltetrahydrofolate(2-) | intracellular | 2.1.1.13, 2.1.1.14 | FB2170_17131 or FB2170_17141 or MetaCyc_GH3X_206_MONOMER or MetaCyc_GH3X_208_MONOMER | -
5-methyltetrahydrofolate:NAD+ oxidoreductase | H(+) + NADH(2-) + (6R)-5,10-methylenetetrahydrofolate <=> 5-methyltetrahydrofolate(2-) + NAD(+) | intracellular | 1.5.1.20 | FB2170_17126 or MetaCyc_GH3X_205_MONOMER | -
5-methyltetrahydrofolate:ferredoxin oxidoreductase | 2 H(+) + 2 reduced ferredoxin + (6R)-5,10-methylenetetrahydrofolate <=> 2 oxidized ferredoxin + 5-methyltetrahydrofolate(2-) | intracellular | 1.5.7.1 | FB2170_17126 or MetaCyc_GH3X_205_MONOMER | -
Trimethylsulfonium:tetrahydrofolate N-methyltransferase | H(+) + 5-methyltetrahydrofolate(2-) + dimethyl sulfide <=> trimethylsulfonium + (6S)-5,6,7,8-tetrahydrofolate | intracellular | 2.1.1.19 | - | -
10-Formyltetrahydrofolate:5'-phosphoribosylglycinamide formyltransferase | H(+) + N(2)-formyl-N(1)-(5-phospho-D-ribosyl)glycinamide(2-) + (6S)-5,6,7,8-tetrahydrofolate <=> 10-formyltetrahydrofolate(2-) + N(1)-(5-phospho-D-ribosyl)glycinamide(1-) | intracellular | 2.1.2.2 | FB2170_06555 or FB2170_08559 or MetaCyc_GH3X_1576_MONOMER | -
10-Formyltetrahydrofolate:5'-phosphoribosyl-5-amino-4-imidazolecarboxamide formyltransferase | 10-formyltetrahydrofolate(2-) + 5-amino-1-(5-phospho-D-ribosyl)imidazole-4-carboxamide(2-) <=> 5-formamido-1-(5-phospho-D-ribosyl)imidazole-4-carboxamide(2-) + (6S)-5,6,7,8-tetrahydrofolate | intracellular | 2.1.2.3 | FB2170_08559 or FB2170_06555 or MetaCyc_GH3X_1970_MONOMER | -
5,10-Methylenetetrahydrofolate:glycine hydroxymethyltransferase | (6R)-5,10-methylenetetrahydrofolate + H2O + glycine <=> L-serine + (6S)-5,6,7,8-tetrahydrofolate | intracellular | 2.1.2.1 | FB2170_13241 or FB2170_15133 or MetaCyc_GH3X_2883_MONOMER or MetaCyc_GH3X_2884_MONOMER | -
S-aminomethyldihydrolipoylprotein:(6S)-tetrahydrofolate aminomethyltransferase (ammonia-forming) | NH4(+) + dihydrolipoylprotein + (6R)-5,10-methylenetetrahydrofolate <=> (6S)-5,6,7,8-tetrahydrofolate + S(8)-aminomethyldihydrolipoylprotein | intracellular | 2.1.2.10 | FB2170_15133 or FB2170_13241 | -
10-Formyltetrahydrofolate amidohydrolase | H2O + 10-formyltetrahydrofolate(2-) <=> H(+) + formate + (6S)-5,6,7,8-tetrahydrofolate | intracellular | 3.5.1.10 | FB2170_01237 or MetaCyc_GH3X_524_MONOMER | -
Formate:tetrahydrofolate ligase (ADP-forming) | ATP + formate + (6S)-5,6,7,8-tetrahydrofolate <=> 10-formyltetrahydrofolate(2-) + ADP + phosphate | intracellular | 3.5.4.9, 6.3.4.3 | FB2170_06555 or FB2170_08559 or MetaCyc_GH3X_736_MONOMER | -
5,10-Methenyltetrahydrofolate 5-hydrolase (decyclizing) | H2O + (6R)-5,10-methenyltetrahydrofolate <=> H(+) + 10-formyltetrahydrofolate(2-) | intracellular | 3.5.4.9, 6.3.4.3 | FB2170_02300 or MetaCyc_GH3X_736_MONOMER | -
10-Formyltetrahydrofolate:L-methionyl-tRNA N-formyltransferase | (6S)-5,6,7,8-tetrahydrofolate + N-formylmethionyl-tRNA(fMet) <=> 10-formyltetrahydrofolate(2-) + Met-tRNA(Met) | intracellular | 2.1.2.9 | FB2170_10384 | -
R04326 | H2O + N(1)-(5-phospho-D-ribosyl)glycinamide(1-) + (6R)-5,10-methenyltetrahydrofolate <=> 2 H(+) + N(2)-formyl-N(1)-(5-phospho-D-ribosyl)glycinamide(2-) + (6S)-5,6,7,8-tetrahydrofolate | intracellular | 2.1.2.2 | FB2170_06555 | -
5,6,7,8-tetrahydrofolate:NAD+ oxidoreductase | 2 H(+) + 2 NADH(2-) + folate <=> (6S)-5,6,7,8-tetrahydrofolate + 2 NAD(+) | intracellular | 1.5.1.3 | FB2170_17291 | -
5,10-methylenetetrahydrofolate:NAD+ oxidoreductase | (6R)-5,10-methylenetetrahydrofolate + NAD(+) <=> NADH(2-) + (6R)-5,10-methenyltetrahydrofolate | intracellular | 1.5.1.15, 1.5.1.5 | FB2170_02300 or MetaCyc_GH3X_736_MONOMER | -
5,10-methylenetetrahydrofolate:NADP+ oxidoreductase | (6R)-5,10-methylenetetrahydrofolate + NADP(+) <=> (6R)-5,10-methenyltetrahydrofolate + NADPH | intracellular | 1.5.1.5 | FB2170_02300 or MetaCyc_GH3X_736_MONOMER | -
5-Formyltetrahydrofolate cyclo-ligase (ADP-forming) | H(+) + ATP + 5-Formyltetrahydrofolate <=> H(+) + (6R)-5,10-methenyltetrahydrofolate + ADP + phosphate | intracellular | 6.3.3.2 | FB2170_07125 | -
S-Aminomethyldihydrolipoylprotein:(6S)-tetrahydrofolate aminomethyltransferase (ammonia-forming) | H2O + (6R)-5,10-methenyltetrahydrofolate <=> H(+) + 5-Formyltetrahydrofolate | intracellular | 2.1.2.10 | FB2170_15133 | -
5,6,7,8-tetrahydrofolate:NADP+ oxidoreductase | 2 H(+) + 2 NADPH + folate <=> 2 NADP(+) + (6S)-5,6,7,8-tetrahydrofolate | intracellular | 1.5.1.3 | FB2170_17291 | -
5-Formiminotetrahydrofolate:L-glutamate N-formiminotransferase | L-glutamate + 5-formimidoyltetrahydrofolate(2-) <=> N-formimidoyl-L-glutamate(1-) + (6S)-5,6,7,8-tetrahydrofolate | intracellular | 2.1.2.5, 4.3.1.4 | FB2170_03650 | -
5,10-Methylenetetrahydrofolate:D-alanine 2-hydroxymethyltransferase | D-alanine zwitterion + (6R)-5,10-methylenetetrahydrofolate + H2O <=> 2-methylserine zwitterion + (6S)-5,6,7,8-tetrahydrofolate | intracellular | 2.1.2.7 | FB2170_13241 or FB2170_15133 | -

Genes: FB2170_06555, FB2170_08559, MetaCyc_GH3X_1576_MONOMER, MetaCyc_GH3X_1970_MONOMER, FB2170_17276, MetaCyc_GH3X_235_MONOMER, FB2170_13241, FB2170_15133, MetaCyc_GH3X_2883_MONOMER, MetaCyc_GH3X_2884_MONOMER, FB2170_17131, FB2170_17141, MetaCyc_GH3X_206_MONOMER, MetaCyc_GH3X_208_MONOMER, FB2170_01237, MetaCyc_GH3X_524_MONOMER, FB2170_17291, FB2170_17126, MetaCyc_GH3X_205_MONOMER, FB2170_02300, MetaCyc_GH3X_736_MONOMER, FB2170_07125, FB2170_10384, FB2170_03650